Biosynthesis of type II polyketide products in Dickeya dadantii (strain Ech703)
Subsystem of Path2Models BMID000000141100, a genome-scale metabolic model of Dickeya dadantii (strain Ech703). It holds 1 reaction and 5 genes.
The model assigns no subsystems; reactions are grouped by the KEGG pathway of their KEGG reaction, so a group may be only a fragment of its pathway. Arrows are two-way because the pipeline did not curate directions.

1. FMNH2:NAD+ oxidoreductase (MNXR55427_i), EC 1.5.1.-, 1.5.1.29, 1.5.1.39, 1.5.1.41, 1.5.1.42
   2 H(+) + NADH(2-) + flavin mononucleotide <-> FMNH2 + NAD(+)  (intracellular)
   Genes: Dd703_3753 or Dd703_1645 or MetaCyc_GHJU_1611_MONOMER or MetaCyc_GHJU_1810_MONOMER or MetaCyc_GHJU_2236_MONOMER
   KEGG R05705